AGORA2 Staphylococcus epidermidis NIHLM021: Vitamin B2 metabolism
Organism: Staphylococcus epidermidis NIHLM021
11 reactions and 10 genes.

reaction | equation | compartment | EC | gene rule | PMID
DB4PS: 3,4-Dihydroxy-2-butanone-4-phosphate synthase | D-ribulose 5-phosphate(2-) → 3,4-dihydroxy-2-butanone 4-phosphate + Formate + H+ | cytosol | 4.1.99.12 | 979212.3.528_6.peg | -
RBFSa: riboflavin synthase | 4-(1-D-Ribitylamino)-5-aminouracil + 3,4-dihydroxy-2-butanone 4-phosphate → 6,7-Dimethyl-8-(1-D-ribityl)lumazine + 2 H2O + phosphate | cytosol | 2.5.1.9 | 979212.3.527_8.peg | -
RBFSb: riboflavin synthase | 2 6,7-Dimethyl-8-(1-D-ribityl)lumazine → 4-(1-D-Ribitylamino)-5-aminouracil + Riboflavin | cytosol | 2.5.1.9 | 979212.3."1458_16.peg or 979212.3.529_10".peg | -
RBFK: Riboflavin Kinase | ATP + Riboflavin → ADP + FMN + H+ | cytosol | 2.7.1.26 | 979212.3.64_19_17.peg | -
FMNAT: FMN Adenylyltransferase | ATP + FMN + H+ → FAD + Diphosphate | cytosol | 2.7.7.2 | 979212.3.64_19_17.peg | -
DHPPDA2: diaminohydroxyphosphoribosylaminopryrimidine deaminase (25drapp) | 2,5-Diamino-6-(ribosylamino)-4-(3H)-pyrimidinone 5-phosphate + H2O + H+ → 5-Amino-6-(5-phosphoribosylamino)uracil + Ammonium | cytosol | 3.5.4.26 | 979212.3.530_2_5.peg | -
APRAUR: 5-amino-6-(5-phosphoribosylamino)uracil reductase | 5-Amino-6-(5-phosphoribosylamino)uracil + H+ + NADPH → 5-Amino-6-(5-phosphoribitylamino)uracil + NADP+ | cytosol | 1.1.1.193 | 979212.3.530_2_5.peg | -
FERO: Ferroxidase | 4 Fe2+ + 4 H+ + O2 → 4 Fe3+ + 2 H2O | cytosol | 1.16.3.1 | HMPREF9982_RS01025 | -
GTPCII: GTP cyclohydrolase II | GTP + 3 H2O → 2,5-Diamino-6-hydroxy-4-(5-phosphoribosylamino)-pyrimidine + Formate + 2 H+ + Diphosphate | cytosol | 3.5.4.25 | 979212.3.528_6.peg | -
DHPPDA: diaminohydroxyphosphoribosylaminopyrimidine deaminase | 2,5-Diamino-6-hydroxy-4-(5-phosphoribosylamino)-pyrimidine + H2O + H+ → 5-Amino-6-(5-phosphoribosylamino)uracil + Ammonium | cytosol | 3.5.4.26 | HMPREF9982_RS09030 and HMPREF9982_RS09030 | -
GTPDPK: GTP diphosphokinase | ATP + GTP → AMP + Guanosine 3-diphosphate 5-triphosphate + H+ | cytosol | 2.7.6.5 | yjbM or HMPREF9982_RS10655 | -